Purine and Pyrimidine Biosynthesis in an organism or community that the file does not name
Subsystem of 230_or_mb1_mdr_rdr_dp_mb2_lib_bz_fix (JorgeAEP/JorgeEspejel_MasterThesis), a genome-scale metabolic model of an organism or community that the file does not name. It holds 25 reactions and 28 genes.
The model file names no subsystems; reactions are grouped by the subsystem or pathway that their identifiers have in BiGG, VMH, KEGG or MetaCyc, so a group may be only a fragment of its pathway.

1. Aspartate carbamoyltransferase, EC 2.1.3.2
   L-Aspartate + Carbamoyl phosphate → N-Carbamoyl-L-aspartate + H+ + Phosphate  (cytosol)
   Genes: OLAFBI_01485 or OLAFBI_02195

2. Dihydroorotase, EC 3.5.2.3
   (S)-Dihydroorotate + H2O ⇌ N-Carbamoyl-L-aspartate + H+  (cytosol)
   Genes: OLAFBI_02672 or OLAFBI_04306 or OLAFBI_04606

3. CTP synthase (glutamine), EC 6.3.4.2
   ATP + L-Glutamine + H2O + UTP → ADP + CTP + L-Glutamate + 2 H+ + Phosphate  (cytosol)
   Genes: OLAFBI_04547

4. Dihydoorotic acid dehydrogenase (quinone8)
   (S)-Dihydroorotate + Ubiquinone-8 → Orotate + Ubiquinol-8  (cytosol)
   Genes: OLAFBI_04374

5. Orotate phosphoribosyltransferase, EC 2.4.2.10
   Orotate + 5-Phospho-alpha-D-ribose 1-diphosphate → Orotidine 5'-phosphate + Diphosphate  (cytosol)
   Genes: OLAFBI_00014

6. Orotidine-5'-phosphate decarboxylase, EC 4.1.1.23
   H+ + Orotidine 5'-phosphate → CO2 + UMP  (cytosol)
   Genes: OLAFBI_04480

7. Dihydroorotic acid (menaquinone-8)
   (S)-Dihydroorotate + Menaquinone 8 → Menaquinol 8 + Orotate  (cytosol)
   Genes: OLAFBI_04374

8. Dihydoorotic acid dehydrogenase  irreversible, EC 1.3.99.11
   (S)-Dihydroorotate + O2 → Hydrogen peroxide + Orotate  (cytosol)
   Genes: OLAFBI_04374

9. Phosphoribosylglycinamide formyltransferase, EC 2.1.2.2
   10-Formyltetrahydrofolate + N1-(5-Phospho-D-ribosyl)glycinamide ⇌ N2-Formyl-N1-(5-phospho-D-ribosyl)glycinamide + H+ + 5,6,7,8-Tetrahydrofolate  (cytosol)
   Genes: OLAFBI_03173

10. Phosphoribosylformylglycinamidine synthase, EC 6.3.5.3
   ATP + N2-Formyl-N1-(5-phospho-D-ribosyl)glycinamide + L-Glutamine + H2O → ADP + 2-(Formamido)-N1-(5-phospho-D-ribosyl)acetamidine + L-Glutamate + 2 H+ + Phosphate  (cytosol)
   Genes: OLAFBI_01705

11. Phosphoribosylaminoimidazole synthase, EC 6.3.3.1
   ATP + 2-(Formamido)-N1-(5-phospho-D-ribosyl)acetamidine → ADP + 5-amino-1-(5-phospho-D-ribosyl)imidazole + H+ + Phosphate  (cytosol)
   Genes: OLAFBI_03057 or OLAFBI_04503

12. Phosphoribosylaminoimidazolecarboxamide formyltransferase, EC 2.1.2.3
   10-Formyltetrahydrofolate + 5-Amino-1-(5-Phospho-D-ribosyl)imidazole-4-carboxamide ⇌ 5-Formamido-1-(5-phospho-D-ribosyl)imidazole-4-carboxamide + 5,6,7,8-Tetrahydrofolate  (cytosol)
   Genes: OLAFBI_03505

13. IMP cyclohydrolase, EC 2.1.2.3, 3.5.4.10
   H2O + IMP ⇌ 5-Formamido-1-(5-phospho-D-ribosyl)imidazole-4-carboxamide  (cytosol)
   Genes: OLAFBI_03505

14. GAR transformylase-T, EC 2.1.2.-
   ATP + Formate + N1-(5-Phospho-D-ribosyl)glycinamide → ADP + N2-Formyl-N1-(5-phospho-D-ribosyl)glycinamide + H+ + Phosphate  (cytosol)
   Genes: OLAFBI_03815

15. Glutamine phosphoribosyldiphosphate amidotransferase, EC 2.4.2.14
   L-Glutamine + H2O + 5-Phospho-alpha-D-ribose 1-diphosphate → L-Glutamate + Diphosphate + 5-Phospho-beta-D-ribosylamine  (cytosol)
   Genes: OLAFBI_03164

16. Phosphoribosylaminoimidazolesuccinocarboxamide synthase, EC 6.3.2.6
   5-amino-1-(5-phospho-D-ribosyl)imidazole-4-carboxylate + L-Aspartate + ATP → (S)-2-[5-Amino-1-(5-phospho-D-ribosyl)imidazole-4-carboxamido]succinate + ADP + H+ + Phosphate  (cytosol)
   Genes: OLAFBI_00792

17. Adenylosuccinate lyase, EC 4.3.2.2
   (S)-2-[5-Amino-1-(5-phospho-D-ribosyl)imidazole-4-carboxamido]succinate ⇌ 5-Amino-1-(5-Phospho-D-ribosyl)imidazole-4-carboxamide + Fumarate  (cytosol)
   Genes: OLAFBI_02016

18. Adenylsuccinate lyase, EC 4.3.2.2
   N6-(1,2-Dicarboxyethyl)-AMP ⇌ AMP + Fumarate  (cytosol)
   Genes: OLAFBI_02016

19. YUMP synthetase
   Alpha-D-Ribose 5-phosphate + Uracil ⇌ H2O + Pseudouridine 5 phosphate  (cytosol)
   Genes: OLAFBI_01650 or OLAFBI_02687 or (OLAFBI_00029 and OLAFBI_02329)

20. Adenylosuccinate synthase, EC 6.3.4.4
   L-Aspartate + GTP + IMP → N6-(1,2-Dicarboxyethyl)-AMP + GDP + 2 H+ + Phosphate  (cytosol)
   Genes: OLAFBI_04387

21. Guanylate kinase  GMPdATP, EC 2.7.4.8
   DATP + GMP ⇌ DADP + GDP  (cytosol)
   Genes: OLAFBI_02806

22. GMP reductase, EC 1.7.1.7
   GMP + 2 H+ + NADPH → IMP + NADP+ + Ammonium  (cytosol)
   Genes: OLAFBI_00189

23. IMP dehydrogenase, EC 1.1.1.205
   H2O + IMP + NAD+ → H+ + NADH + Xanthosine 5'-phosphate  (cytosol)
   Genes: OLAFBI_00621 or OLAFBI_04380

24. GMP synthase, EC 6.3.5.2
   ATP + Ammonium + Xanthosine 5'-phosphate → AMP + GMP + 2 H+ + Diphosphate  (cytosol)
   Genes: OLAFBI_04525

25. GMP synthase, EC 6.3.5.2
   ATP + L-Glutamine + H2O + Xanthosine 5'-phosphate → AMP + L-Glutamate + GMP + 2 H+ + Diphosphate  (cytosol)
   Genes: OLAFBI_04525